AGORA2 Escherichia coli 99 0672: Heme synthesis
Organism: Escherichia coli 99 0672
9 reactions and 11 genes.

reaction | equation | compartment | EC | gene rule | PMID
Ferrochelatase, Cytosol | Fe2+ + Protoporphyrin -> 2 H+ + Protoheme | cytosol | - | BD83_RS22670 | -
Heme O synthase | Farnesyl diphosphate + H2O + Protoheme -> Heme O + Diphosphate | cytosol | 2.5.1.- | BD83_RS22895 | -
glutamate-1-semialdehyde aminotransferase | L-Glutamate 1-semialdehyde <-> 5-Amino-4-oxopentanoate | cytosol | 5.4.3.8 | BD83_RS24545 | -
Porphobilinogen Synthase | 2 5-Amino-4-oxopentanoate -> 2 H2O + H+ + Porphobilinogen | cytosol | 4.2.1.24 | BD83_RS23190 | -
Hydroxymethylbilane Synthase | H2O + 4 Porphobilinogen -> Hydroxymethylbilane + 4 Ammonium | cytosol | 2.5.1.61, 4.3.1.8 | BD83_RS03570 | -
Uroporphyrinogen-Iii Synthase | Hydroxymethylbilane -> H2O + Uroporphyrinogen III | cytosol | 4.2.1.75 | (BD83_RS03575 or WP_000026069.1) or (WP_001275870.1 or BD83_RS23365) | -
Uroporphyrinogen Decarboxylase (Uroporphyrinogen Iii) | 4 H+ + Uroporphyrinogen III -> 4 CO2 + Coproporphyrinogen III | cytosol | 4.1.1.37 | BD83_RS02420 | -
Coproporphyrinogen Oxidase (O2 Required) | Coproporphyrinogen III + 2 H+ + O2 -> 2 CO2 + 2 H2O + Protoporphyrinogen IX | cytosol | 1.3.3.3 | BD83_RS10295 | -
uroporphyrinogen decarboxylase (uroporphyrinogen I) | UroporphyrinogenI + 4 H+ -> 4 CO2 + Coproporphyrinogen I | cytosol | 4.1.1.37 | BD83_RS02420 | -

Genes: BD83_RS10295, BD83_RS22670, BD83_RS24545, BD83_RS22895, BD83_RS03570, BD83_RS23190, BD83_RS03575, WP_000026069.1, WP_001275870.1, BD83_RS23365, BD83_RS02420